One subsystem of Gut microbiome atlas model msp_0364, a genome-scale metabolic model of Intestinimonas butyriciproducens (metagenomic species pangenome msp_0364): 44 reactions.
The model file names no subsystems; reactions are grouped by the subsystem or pathway that their identifiers have in BiGG, VMH, KEGG or MetaCyc, so a group may be only a fragment of its pathway.

1. 5-Aminolevulinate hydro-lyase(adding 5-aminolevulinate and, EC 4.2.1.24
   2 5-Aminolevulinate -> 2 H2O + H+ + Porphobilinogen  (cytosol)

2. Porphobilinogen ammonia-lyase (polymerizing), EC 2.5.1.61, 4.3.1.8
   H2O + 4 Porphobilinogen -> 4 NH3 + Hydroxymethylbilane  (cytosol)

3. Hydroxymethylbilane hydro-lyase(cyclizing), EC 4.2.1.75
   Hydroxymethylbilane <-> H2O + UroporphyrinogenIII  (cytosol)

4. S-Adenosyl-L-methionine:uroporphyrin-III C-methyltransferase, EC 2.1.1.107
   2 S-Adenosyl-L-methionine + UroporphyrinogenIII <-> 2 S-Adenosyl-homocysteine + 2 H+ + Precorrin 2  (cytosol)

5. S-Adenosyl-L-methionine:precorrin-4 C20-methyltransferase, EC 2.1.1.130
   S-Adenosyl-L-methionine + H+ + Precorrin 2 <-> S-Adenosyl-homocysteine + Precorrin 3A  (cytosol)

6. S-Adenosyl-L-methionine:1-precorrin-6Y C5,15-methyltransferase, EC 2.1.1.132
   2 S-Adenosyl-L-methionine + Precorrin 6B <-> CO2 + 2 S-Adenosyl-homocysteine + 2 H+ + Precorrin 8  (cytosol)

7. S-Adenosyl-L-methionine:precorrin-3B C17-methyltransferase, EC 2.1.1.131
   S-Adenosyl-L-methionine + Precorrin 3B <-> S-Adenosyl-homocysteine + 2 H+ + Precorrin 4  (cytosol)

8. S-adenosyl-L-methionine:precorrin-4 C11 methyltransferase, EC 2.1.1.133
   S-Adenosyl-L-methionine + Precorrin 4 <-> S-Adenosyl-homocysteine + H+ + Precorrin 5  (cytosol)

9. precorrin-3B C17-methyltransferase, EC 2.1.1.131
   S-Adenosyl-L-methionine + Cobalt-precorrin 3 <-> S-Adenosyl-homocysteine + H+ + Cobalt-precorrin 4  (cytosol)

10. cobalt-precorrin-4 methyltransferase, EC 2.1.1.133
   S-Adenosyl-L-methionine + Cobalt-precorrin 4 <-> S-Adenosyl-homocysteine + Cobalt-precorrin 5  (cytosol)

11. rxn07587, EC 2.1.1.195
   S-Adenosyl-homocysteine + H+ + Cobalt-precorrin 6 -> S-Adenosyl-L-methionine + Cobalt-precorrin 5B  (cytosol)

12. coproporphyrinogen-III:S-adenosyl-L-methionine, EC 1.3.99.22
   2 S-Adenosyl-L-methionine + CoproporphyrinogenIII <-> 2 CO2 + 2 L-Methionine + ProtoporphyrinogenIX + 2 5'-Deoxyadenosine  (cytosol)

13. S-adenosyl-L-methionine:cobalt-factor-II C20-methyltransferase, EC 2.1.1.151
   S-Adenosyl-L-methionine + Cobalt-precorrin 2 <-> S-Adenosyl-homocysteine + Cobalt-factor III  (cytosol)

14. rxn07588, EC 2.1.1.-, 2.1.1.132
   S-Adenosyl-homocysteine + H+ + Cobalt-precorrin 7 -> S-Adenosyl-L-methionine + Cobalt-precorrin 6B  (cytosol)

15. precorrin-6A reductase, EC 1.3.1.54
   NADPH + H+ + Cobalt-precorrin 6 <-> NADP + Cobalt-precorrin 6B  (cytosol)

16. rxn07589, EC 2.1.1.196
   CO2 + S-Adenosyl-homocysteine + Cobalt-precorrin 8 -> S-Adenosyl-L-methionine + Cobalt-precorrin 7  (cytosol)

17. rxn07586, EC 3.7.1.12
   H+ + Acetaldehyde + Cobalt-precorrin 5B -> H2O + Cobalt-precorrin 5  (cytosol)

18. Precorrin 8X 11,12-methylmutase, EC 5.4.1.2
   H+ + Precorrin 8 <-> Hydrogenobyrinate  (cytosol)

19. rxn06887, EC 6.3.5.9
   2 H2O + 2 ATP + 2 L-Glutamine + Hydrogenobyrinate <-> 2 ADP + 2 Phosphate + 2 L-Glutamate + 2 H+ + Hydrogenobyrinate diamide  (cytosol)

20. adenosylcobyric acid synthase (glutamine-hydrolysing), EC 6.3.5.10
   4 H2O + 4 ATP + 4 L-Glutamine + Adenosyl cobyrinate diamide <-> 4 ADP + 4 Phosphate + 4 L-Glutamate + 4 H+ + Adenosylcobyric acid  (cytosol)

21. L-Glutamate:tRNA(Glu) ligase (AMP-forming), EC 6.1.1.17, 6.1.1.24
   ATP + L-Glutamate + H+ + tRNA-Glu -> PPi + AMP + L-Glutamyl-tRNA-Glu  (cytosol)

22. L-glutamate-semialdehyde: NADP+, EC 1.2.1.70
   NADPH + H+ + L-Glutamyl-tRNA-Glu <-> NADP + L-Glutamate1-semialdehyde + tRNA-Glu  (cytosol)

23. (S)-4-Amino-5-oxopentanoate 4,5-aminomutase, EC 5.4.3.8
   5-Aminolevulinate <-> L-Glutamate1-semialdehyde  (cytosol)

24. rxn06979, EC 6.3.1.-
   2 H2O + 2 ATP + 2 L-Glutamine + Cobyrinate <-> 2 ADP + 2 Phosphate + 2 L-Glutamate + 2 H+ + Cob(II)yrinate diamide  (cytosol)

25. adenosylcobyric acid:(R)-1-aminopropan-2-yl phosphate ligase, EC 6.3.1.10
   ATP + (R)-1-Aminopropan-2-yl phosphate + Adenosylcobyric acid <-> ADP + Phosphate + 2 H+ + Adenosyl cobinamide phosphate  (cytosol)

26. Adenosyl cobinamide kinase, EC 2.7.1.156
   ADP + H+ + Adenosyl cobinamide phosphate -> ATP + Adenosyl cobinamide  (cytosol)

27. ATP:cobinamide Cobeta-adenosyltransferase, EC 2.5.1.17
   Triphosphate + Adenosyl cobinamide -> ATP + Cobinamide  (cytosol)

28. adenosylcobyric acid:(R)-1-aminopropan-2-ol ligase (ADP-forming), EC 6.3.1.10
   ADP + Phosphate + H+ + Adenosyl cobinamide -> ATP + 1-Aminopropan-2-ol + Adenosylcobyric acid  (cytosol)

29. Adenosyl cobinamide phosphate guanyltransferase, EC 2.7.7.62
   GTP + H+ + Adenosyl cobinamide phosphate <-> PPi + Adenosylcobinamide-GDP  (cytosol)

30. Adenosylcobalamin 5'-phosphate synthase, EC 2.7.8.26
   alpha-Ribazole + Adenosylcobinamide-GDP <-> GMP + Calomide  (cytosol)

31. cob(I)alamin adenosyltransferase, EC 2.5.1.17
   ATP + Cbl <-> Calomide + Triphosphate  (cytosol)

32. ATP:cob(I)yrinic acid-a,c-diamide Cobeta-adenosyltransferase, EC 2.5.1.17
   Triphosphate + Adenosyl cobyrinate diamide -> ATP + Cob(I)yrinate diamide  (cytosol)

33. rxn04413, EC 2.7.1.156
   GDP + H+ + Adenosyl cobinamide phosphate -> GTP + Adenosyl cobinamide  (cytosol)

34. Uroporphyrinogen-III carboxy-lyase, EC 4.1.1.37
   4 H+ + UroporphyrinogenIII <-> 4 CO2 + CoproporphyrinogenIII  (cytosol)

35. S-Adenosyl-L-methionine:uroporphyrin-III C-methyltransferase, EC 4.99.1.4
   2 H+ + Siroheme -> Sirohydrochlorin + Fe2+  (cytosol)

36. S-Adenosyl-L-methionine:uroporphyrin-III C-methyltransferase, EC 1.3.1.76, 2.1.1.107
   NADH + H+ + Sirohydrochlorin -> NAD + Precorrin 2  (cytosol)

37. Fe(II):oxygen oxidoreductase, EC 1.16.3.1
   O2 + 4 H+ + 4 Fe2+ -> 2 H2O + 4 fe3  (cytosol)

38. Nicotinate-nucleotide:dimethylbenzimidazole, EC 2.4.2.21
   Nicotinate ribonucleotide + Dimethylbenzimidazole <-> H+ + Niacin + alpha-Ribazole 5'-phosphate  (cytosol)

39. alpha-ribazole 5-phosphate phosphatase, EC 3.1.3.73
   H2O + alpha-Ribazole 5'-phosphate -> Phosphate + H+ + alpha-Ribazole  (cytosol)

40. Uroporphyrinogen I carboxy-lyase, EC 4.1.1.37
   4 H+ + UroporphyrinogenI <-> 4 CO2 + CoproporphyrinogenI  (cytosol)

41. precorrin-6Y:NADP+ oxidoreductase, EC 1.3.1.54
   NADP + Precorrin 6B <-> NADPH + H+ + Precorrin 6A  (cytosol)

42. sirohydrochlorin cobalt-lyase, EC 4.99.1.3
   Cobalt-precorrin 2 -> 2 H+ + Co2+ + Sirohydrochlorin  (cytosol)

43. precorrin-8X methylmutase, EC 5.4.1.2
   Cobalt-precorrin 8 <-> Cobyrinate  (cytosol)

44. L-threonine-O-3-phosphate carboxy-lyase, EC 4.1.1.81
   H+ + L-Threonine phosphate -> CO2 + (R)-1-Aminopropan-2-yl phosphate  (cytosol)

Subsystem: Porphyrin and chlorophyll metabolism